Model Exported from COBRA Toolbox (sybirg/S12_gem): L-histidine degradation I
Organism: an organism or community that the file does not name
3 reactions and 3 genes.

1. histidase
   L-histidine -> ammonium + urocanate  (unknownCompartment1)
   Genes: RPPX_RS11360

2. urocanase
   urocanate + H2O -> 4-imidazolone-5-propanoate  (unknownCompartment1)
   Genes: RPPX_RS11355

3. imidazolone-5-propionate hydrolase;imidazole propionase;imidazolonepropionase
   4-imidazolone-5-propanoate + H2O -> N-formimino-L-glutamate  (unknownCompartment1)
   Genes: RPPX_RS11370
   Evidence: PMID 16990261

Genes: RPPX_RS11370, RPPX_RS11360, RPPX_RS11355